Path2Models BMID000000142670: Valine, leucine and isoleucine biosynthesis
Organism: Blattabacterium sp. (Blaberus giganteus)
24 reactions and 10 genes.
The model assigns no subsystems; reactions are grouped by the KEGG pathway of their KEGG reaction, so a group may be only a fragment of its pathway. Arrows are two-way because the pipeline did not curate directions.

reaction | equation | compartment | EC | gene rule | PMID
MNXR15483_i: R03898 | H2O + citraconate(2-) <=> D-erythro-3-methylmalate(2-) | intracellular | 4.2.1.35 | BGIGA_557 or BGIGA_558 | -
MNXR14719_i: (2R,3S)-3-methylmalate:NAD+ oxidoreductase | NADH(2-) + CO(2) + 2-oxobutanoate <=> D-erythro-3-methylmalate(2-) + NAD(+) | intracellular | 1.1.1.85, 1.1.1.n5 | BGIGA_556 | -
MNXR3132_i: 3-Isopropylmalate:NAD+ oxidoreductase | H(+) + NADH(2-) + (2S)-2-isopropyl-3-oxosuccinate(2-) <=> NAD(+) + (2R,3S)-3-isopropylmalate(2-) | intracellular | 1.1.1.85 | BGIGA_556 | -
MNXR3133_i: 3-Isopropylmalate hydro-lyase | (2R,3S)-3-isopropylmalate(2-) <=> 2-isopropylmaleate(2-) + H2O | intracellular | 4.2.1.33 | BGIGA_557 or BGIGA_558 | -
MNXR3134_i: 2-Isopropylmalate hydro-lyase | (2S)-2-isopropylmalate(2-) <=> 2-isopropylmaleate(2-) + H2O | intracellular | 4.2.1.33 | BGIGA_557 or BGIGA_558 | -
MNXR5732_i: L-leucine:NAD+ oxidoreductase (deaminating) | H(+) + NADH(2-) + NH4(+) + 4-methyl-2-oxopentanoate <=> L-leucine zwitterion + H2O + NAD(+) | intracellular | 1.4.1.9 | BGIGA_181 | -
MNXR31792_i: L-Leucine:2-oxoglutarate aminotransferase | 4-methyl-2-oxopentanoate + L-glutamate <=> L-leucine zwitterion + 2-oxoglutarate | intracellular | 2.6.1.42, 2.6.1.6, 2.6.1.67 | BGIGA_181 | -
MNXR32586_i: L-Valine:2-oxoglutarate aminotransferase | 3-methyl-2-oxobutanoate + L-glutamate <=> L-valine zwitterion + 2-oxoglutarate | intracellular | 2.6.1.42, 2.6.1.6 | BGIGA_181 | -
MNXR31743_i: L-Isoleucine:2-oxoglutarate aminotransferase | 2-oxoglutarate + L-isoleucine zwitterion <=> (S)-3-methyl-2-oxovalerate + L-glutamate | intracellular | 2.6.1.42, 2.6.1.67 | BGIGA_181 | -
MNXR1536_i: (R)-2,3-Dihydroxy-3-methylpentanoate hydro-lyase | H2O + (S)-3-methyl-2-oxovalerate <=> (2R,3R)-2,3-dihydroxy-3-methylpentanoate | intracellular | 4.2.1.9 | BGIGA_082 | -
MNXR15892_i: (R)-2,3-Dihydroxy-3-methylpentanoate:NADP+ oxidoreductase (isomerizing) | H(+) + (R)-3-hydroxy-3-methyl-2-oxopentanoate + NADPH <=> (2R,3R)-2,3-dihydroxy-3-methylpentanoate + NADP(+) | intracellular | 1.1.1.86 | BGIGA_085 | -
MNXR15675_i: (R)-2,3-Dihydroxy-3-methylbutanoate:NADP+ oxidoreductase (isomerizing) | H(+) + 3-hydroxy-3-methyl-2-oxobutanoate + NADPH <=> NADP(+) + 2,3-dihydroxy-3-methylbutanoate | intracellular | 1.1.1.86 | BGIGA_085 | -
MNXR1535_i: 2,3-Dihydroxy-3-methylbutanoate hydro-lyase | 2,3-dihydroxy-3-methylbutanoate <=> H2O + 3-methyl-2-oxobutanoate | intracellular | 4.2.1.9 | BGIGA_082 | -
MNXR3135_i: acetyl-CoA:3-methyl-2-oxobutanoate C-acetyltransferase (thioester-hydrolysing, carboxymethyl-forming) | H2O + acetyl-CoA(4-) + 3-methyl-2-oxobutanoate <=> H(+) + CoA + (2S)-2-isopropylmalate(2-) | intracellular | 2.3.3.13, 4.1.3.12 | BGIGA_559 | -
MNXR5342_i: L-Valine:pyruvate aminotransferase | 3-methyl-2-oxobutanoate + L-alanine zwitterion <=> L-valine zwitterion + pyruvate | intracellular | 2.6.1.66 | BGIGA_181 | -
MNXR385_i: pyruvate:2-oxobutanoate acetaldehydetransferase (decarboxylating) | H(+) + 2-oxobutanoate + pyruvate <=> (S)-2-hydroxy-2-ethyl-3-oxobutanoate + CO(2) | intracellular | 2.2.1.6, 4.1.3.18 | BGIGA_083 or BGIGA_084 | -
MNXR15893_i: (S)-2-Aceto-2-hydroxybutanoate:NADP+ oxidoreductase (isomerizing) | (S)-2-hydroxy-2-ethyl-3-oxobutanoate <=> (R)-3-hydroxy-3-methyl-2-oxopentanoate | intracellular | 1.1.1.86, 5.4.99.3 | BGIGA_085 | -
MNXR392_i: pyruvate:pyruvate acetaldehydetransferase (decarboxylating) | H(+) + 2 pyruvate <=> CO(2) + 2-acetyllactate | intracellular | 2.2.1.6, 4.1.3.18 | BGIGA_083 or BGIGA_084 | -
MNXR6714_i: 2-Acetolactate methylmutase | 3-hydroxy-3-methyl-2-oxobutanoate <=> 2-acetyllactate | intracellular | 1.1.1.86, 5.4.99.3 | BGIGA_085 | -
MNXR3962_i: R01652 | H(+) + (2S)-2-isopropyl-3-oxosuccinate(2-) <=> CO(2) + 4-methyl-2-oxopentanoate | intracellular | 1.1.1.85 | BGIGA_556 | -
MNXR14818_i: L-Valine:NAD+ oxidoreductase(deaminating) | H(+) + NADH(2-) + NH4(+) + 3-methyl-2-oxobutanoate <=> L-valine zwitterion + H2O + NAD(+) | intracellular | 1.4.1.23, 1.4.1.9 | BGIGA_181 | -
MNXR14982_i: L-Isoleucine:NAD+ oxidoreductase(deaminating) | H2O + L-isoleucine zwitterion + NAD(+) <=> H(+) + NADH(2-) + NH4(+) + (S)-3-methyl-2-oxovalerate | intracellular | 1.4.1.9 | BGIGA_181 | -
MNXR5058_i: L-threonine ammonia-lyase (2-oxobutanoate-forming) | NH4(+) + 2-oxobutanoate <=> L-threonine zwitterion | intracellular | 4.3.1.19 | BGIGA_086 | -
MNXR7636_i: (R)-2-Methylmalate hydro-lyase | H2O + citraconate(2-) <=> D-citramalate(2-) | intracellular | 4.2.1.35 | BGIGA_557 or BGIGA_558 | -

Genes: BGIGA_086, BGIGA_181, BGIGA_557, BGIGA_558, BGIGA_556, BGIGA_085, BGIGA_559, BGIGA_082, BGIGA_083, BGIGA_084